One subsystem of lane821s003041_shovill (franciscozorrilla/soil_auxo), a genome-scale metabolic model of an organism or community that the file does not name: 5 reactions and 2 genes.
The model file names no subsystems; reactions are grouped by the subsystem or pathway that their identifiers have in BiGG, VMH, KEGG or MetaCyc, so a group may be only a fragment of its pathway.

reaction | equation | compartment | EC | gene rule | PMID
Cadaverine aminotranferase | 1,5-Diaminopentane + 2-Oxoglutarate → L-Glutamate + H2O + H+ + Piperideine | cytosol | - | - | -
5-aminopentanoate:2-oxoglutarate aminotransferase | 5-Aminopentanoate + 2-Oxoglutarate ⇌ L-Glutamate + 5-Oxopentanoate | cytosol | 2.6.1.48 | - | -
Glutarate-semialdehyde:NAD+ oxidoreductase | H2O + NAD+ + 5-Oxopentanoate ⇌ Glutarate + 2 H+ + NADH | cytosol | 1.2.1.20 | contig00002_210 | -
Glutaryl-CoA synthetase | ATP + CoA + Glutarate → ADP + Glutaryl-CoA mitochondria + Phosphate | cytosol | 6.2.1.6 | - | -
Piperideine dehydrogenase | 2 H2O + NAD+ + Piperideine → 5-Aminopentanoate + H+ + NADH | cytosol | 1.5.1 | contig00017_91 | -

Genes: contig00002_210, contig00017_91

Subsystem: Lysine metabolism